Lactobacillus antri DSM 16041 (Tjmoutinho/Lactobacillus): Arginine and proline metabolism
Organism: Limosilactobacillus antri DSM 16041
17 reactions and 19 genes.
The model file names no subsystems; reactions are grouped by the subsystem or pathway that their identifiers have in BiGG, VMH, KEGG or MetaCyc, so a group may be only a fragment of its pathway.

1. Creatinine iminohydrolase (rxn02090_c), EC 3.5.4.1, 3.5.4.21
   H2O + H+ + Creatinine ⇌ NH3 + N-Methylhydantoin  (cytosol)
   Genes: 525309_._8_._peg_._259

2. 1-Pyrroline-4-hydroxy-2-carboxylate aminohydrolase (decyclizing) (rxn01635_c), EC 3.5.4.22
   NH3 + 2,5-Dioxopentanoate → H2O + H+ + 1-Pyrroline-4-hydroxy-2-carboxylate  (cytosol)
   Genes: 525309_._8_._peg_._261

3. L-glutamate 5-semialdehyde dehydratase (spontaneous) (rxn02374_c)
   L-Glutamate5-semialdehyde → H2O + H+ + 1-Pyrroline-5-carboxylate  (cytosol)

4. L-Proline:NADP+ 5-oxidoreductase (rxn00931_c), EC 1.5.1.2
   NADP + L-Proline ⇌ NADPH + 2 H+ + 1-Pyrroline-5-carboxylate  (cytosol)
   Genes: 525309_._8_._peg_._142

5. L-Proline:NAD+ 5-oxidoreductase (rxn00929_c), EC 1.5.1.2
   NAD + L-Proline ⇌ NADH + 2 H+ + 1-Pyrroline-5-carboxylate  (cytosol)
   Genes: 525309_._8_._peg_._142

6. gamma-glutamyl-gamma aminobutyric acid dehydrogenase (rxn05127_c), EC 1.2.1.-
   H2O + NADP + gamma-glutamyl-gamma-butyraldehyde → NADPH + 2 H+ + gamma-Glutamyl-GABA  (cytosol)
   Genes: 525309_._8_._peg_._232

7. 4-Guanidinobutanamide amidohydrolase (rxn02275_c), EC 3.5.1.4
   H2O + 4-Guanidinobutanamide → NH3 + 4-Guanidinobutanoate  (cytosol)
   Genes: 525309_._8_._peg_._143

8. L-Arginine:4-aminobutanoate amidinotransferase (rxn01461_c), EC 2.1.4.1
   L-Arginine + GABA ⇌ Ornithine + 4-Guanidinobutanoate  (cytosol)
   Genes: 525309_._8_._peg_._424

9. L-ornithine carboxy-lyase (putrescine-forming) (rxn00470_c), EC 4.1.1.17
   Ornithine + H+ → CO2 + Putrescine  (cytosol)
   Genes: 525309_._8_._peg_._1167

10. L-ornithine ammonia-lyase (cyclizing; L-proline-forming) (rxn00471_c), EC 4.3.1.12
   Ornithine → NH3 + L-Proline  (cytosol)
   Genes: 525309_._8_._peg_._1082

11. proline racemase (rxn00933_c), EC 5.1.1.4
   L-Proline ⇌ D-Proline  (cytosol)
   Genes: 525309_._8_._peg_._821

12. 5-Aminopentanoate:lipoate oxidoreductase (cyclizing) (rxn02029_c), EC 1.21.4.1, 1.4.1.12
   5-Aminopentanoate + Lipoate ⇌ D-Proline + Dihydrolipoate  (cytosol)
   Genes: (rast or 0.CDS.1) or (525309_._8_._peg_._817 or 525309_._8_._peg_._820) or (525309_._8_._peg_._817 or 525309_._8_._peg_._820)

13. N2-Acetyl-L-ornithine amidohydrolase (rxn00469_c), EC 3.5.1.14, 3.5.1.16
   H2O + N-Acetylornithine ⇌ Acetate + Ornithine  (cytosol)
   Genes: 525309_._8_._peg_._2026 or 525309_._8_._peg_._300

14. carbamoyl-phosphate:N2-acetyl-L-ornithine carbamoyltransferase (rxn05012_c), EC 2.1.3.9
   Carbamoylphosphate + N-Acetylornithine → Phosphate + H+ + N-Acetyl-L-citrulline  (cytosol)
   Genes: 525309_._8_._peg_._422

15. 4-aminobutanal:NAD+ 1-oxidoreductase (rxn01851_c), EC 1.2.1.-, 1.2.1.19, 1.2.1.3
   H2O + NAD + 4-Aminobutanal → NADH + 2 H+ + GABA  (cytosol)
   Genes: 525309_._8_._peg_._232 or 525309_._8_._peg_._349

16. rxn05126 (rxn05126_c), EC 1.2.1.-
   H2O + NAD + gamma-glutamyl-gamma-butyraldehyde → NADH + 2 H+ + gamma-Glutamyl-GABA  (cytosol)
   Genes: 525309_._8_._peg_._232

17. Urea-1-carboxylate amidohydrolase (rxn00002_c), EC 3.5.1.54
   H2O + 3 H+ + Allophanate → 2 CO2 + 2 NH3  (cytosol)
   Genes: 525309_._8_._peg_._1066 and 525309_._8_._peg_._1067